A KEGG organism pathway
Organism: Prochlorococcus sp. MIT 0801 (Prokaryotes > Bacteria > Cyanobacteriota > Prochlorococcus) (part 1 of 5)
The steps and any description are KEGG's general ones. This genome's genes are matched to them by orthology.

[Reaction sequence 1]
1. Acetyl-[acyl-carrier protein] + Malonyl-[acyl-carrier protein] <=> Acetoacetyl-[acp]. Acetyl-[acyl-carrier protein] + Malonyl-[acyl-carrier protein] <=> Acetoacetyl-[acp] + CO2 + Acyl-carrier protein (R04355, EC 2.3.1.179). Catalysed by 3-oxoacyl-[acyl-carrier-protein] synthase II: EW15_2132.
2. Acetoacetyl-[acp] <=> (3R)-3-Hydroxybutanoyl-[acyl-carrier protein]. (3R)-3-Hydroxybutanoyl-[acyl-carrier protein] + NADP+ <=> Acetoacetyl-[acp] + NADPH + H+ (R04533, EC 1.1.1.100). Catalysed by 3-oxoacyl-[acyl-carrier protein] reductase: EW15_0548.
3. (3R)-3-Hydroxybutanoyl-[acyl-carrier protein] <=> But-2-enoyl-[acyl-carrier protein]. (3R)-3-Hydroxybutanoyl-[acyl-carrier protein] <=> But-2-enoyl-[acyl-carrier protein] + H2O (R04428, EC 4.2.1.59). Catalysed by 3-hydroxyacyl-[acyl-carrier-protein] dehydratase: EW15_1820.
4. But-2-enoyl-[acyl-carrier protein] <=> Butyryl-[acp]. Butyryl-[acp] + NAD+ <=> But-2-enoyl-[acyl-carrier protein] + NADH + H+ (R04429, EC 1.3.1.9). Catalysed by enoyl-[acyl-carrier protein] reductase I: EW15_0375. Alternatively: Butyryl-[acp] + NADP+ <=> But-2-enoyl-[acyl-carrier protein] + NADPH + H+ (R04430, EC 1.3.1.10). Catalysed by enoyl-[acyl-carrier protein] reductase I: EW15_0375.
5. Butyryl-[acp] + Malonyl-[acyl-carrier protein] <=> 3-Oxohexanoyl-[acp]. Butyryl-[acp] + Malonyl-[acyl-carrier protein] <=> 3-Oxohexanoyl-[acp] + CO2 + Acyl-carrier protein (R04952, EC 2.3.1.179). Catalysed by 3-oxoacyl-[acyl-carrier-protein] synthase II: EW15_2132.
6. 3-Oxohexanoyl-[acp] <=> (3R)-3-Hydroxyhexanoyl-[acyl-carrier protein]. (3R)-3-Hydroxyhexanoyl-[acyl-carrier protein] + NADP+ <=> 3-Oxohexanoyl-[acp] + NADPH + H+ (R04953, EC 1.1.1.100). Catalysed by 3-oxoacyl-[acyl-carrier protein] reductase: EW15_0548.
7. (3R)-3-Hydroxyhexanoyl-[acyl-carrier protein] <=> trans-Hex-2-enoyl-[acp]. (3R)-3-Hydroxyhexanoyl-[acyl-carrier protein] <=> trans-Hex-2-enoyl-[acp] + H2O (R04954, EC 4.2.1.59). Catalysed by 3-hydroxyacyl-[acyl-carrier-protein] dehydratase: EW15_1820.
8. trans-Hex-2-enoyl-[acp] <=> Hexanoyl-[acp]. Hexanoyl-[acp] + NAD+ <=> trans-Hex-2-enoyl-[acp] + NADH + H+ (R04955, EC 1.3.1.9). Catalysed by enoyl-[acyl-carrier protein] reductase I: EW15_0375. Alternatively: Hexanoyl-[acp] + NADP+ <=> trans-Hex-2-enoyl-[acp] + NADPH + H+ (R04956, EC 1.3.1.10). Catalysed by enoyl-[acyl-carrier protein] reductase I: EW15_0375.
9. Hexanoyl-[acp] + Malonyl-[acyl-carrier protein] <=> 3-Oxooctanoyl-[acp]. Hexanoyl-[acp] + Malonyl-[acyl-carrier protein] <=> 3-Oxooctanoyl-[acp] + CO2 + Acyl-carrier protein (R04957, EC 2.3.1.179). Catalysed by 3-oxoacyl-[acyl-carrier-protein] synthase II: EW15_2132.
10. 3-Oxooctanoyl-[acp] <=> (3R)-3-Hydroxyoctanoyl-[acyl-carrier protein]. (3R)-3-Hydroxyoctanoyl-[acyl-carrier protein] + NADP+ <=> 3-Oxooctanoyl-[acp] + NADPH + H+ (R04536, EC 1.1.1.100). Catalysed by 3-oxoacyl-[acyl-carrier protein] reductase: EW15_0548.
11. (3R)-3-Hydroxyoctanoyl-[acyl-carrier protein] <=> trans-Oct-2-enoyl-[acp]. (3R)-3-Hydroxyoctanoyl-[acyl-carrier protein] <=> trans-Oct-2-enoyl-[acp] + H2O (R04537, EC 4.2.1.59). Catalysed by 3-hydroxyacyl-[acyl-carrier-protein] dehydratase: EW15_1820.
12. trans-Oct-2-enoyl-[acp] <=> Octanoyl-[acp]. Octanoyl-[acp] + NAD+ <=> trans-Oct-2-enoyl-[acp] + NADH + H+ (R04958, EC 1.3.1.9). Catalysed by enoyl-[acyl-carrier protein] reductase I: EW15_0375. Alternatively: Octanoyl-[acp] + NADP+ <=> trans-Oct-2-enoyl-[acp] + NADPH + H+ (R04959, EC 1.3.1.10). Catalysed by enoyl-[acyl-carrier protein] reductase I: EW15_0375.
13. Octanoyl-[acp] + Malonyl-[acyl-carrier protein] <=> 3-Oxodecanoyl-[acp]. Octanoyl-[acp] + Malonyl-[acyl-carrier protein] <=> 3-Oxodecanoyl-[acp] + CO2 + Acyl-carrier protein (R04960, EC 2.3.1.179). Catalysed by 3-oxoacyl-[acyl-carrier-protein] synthase II: EW15_2132.
14. 3-Oxodecanoyl-[acp] <=> (3R)-3-Hydroxydecanoyl-[acyl-carrier protein]. (3R)-3-Hydroxydecanoyl-[acyl-carrier protein] + NADP+ <=> 3-Oxodecanoyl-[acp] + NADPH (R04534, EC 1.1.1.100). Catalysed by 3-oxoacyl-[acyl-carrier protein] reductase: EW15_0548.
15. (3R)-3-Hydroxydecanoyl-[acyl-carrier protein] <=> trans-Dec-2-enoyl-[acp]. (3R)-3-Hydroxydecanoyl-[acyl-carrier protein] <=> trans-Dec-2-enoyl-[acp] + H2O (R04535, EC 4.2.1.59). Catalysed by 3-hydroxyacyl-[acyl-carrier-protein] dehydratase: EW15_1820.
16. trans-Dec-2-enoyl-[acp] <=> Decanoyl-[acp]. Decanoyl-[acp] + NAD+ <=> trans-Dec-2-enoyl-[acp] + NADH + H+ (R04961, EC 1.3.1.9). Catalysed by enoyl-[acyl-carrier protein] reductase I: EW15_0375. Alternatively: Decanoyl-[acp] + NADP+ <=> trans-Dec-2-enoyl-[acp] + NADPH + H+ (R04962, EC 1.3.1.10). Catalysed by enoyl-[acyl-carrier protein] reductase I: EW15_0375.
17. Decanoyl-[acp] + Malonyl-[acyl-carrier protein] <=> 3-Oxododecanoyl-[acp]. Decanoyl-[acp] + Malonyl-[acyl-carrier protein] <=> 3-Oxododecanoyl-[acp] + CO2 + Acyl-carrier protein (R04963, EC 2.3.1.179). Catalysed by 3-oxoacyl-[acyl-carrier-protein] synthase II: EW15_2132.
18. 3-Oxododecanoyl-[acp] <=> (3R)-3-Hydroxydodecanoyl-[acyl-carrier protein]. (3R)-3-Hydroxydodecanoyl-[acyl-carrier protein] + NADP+ <=> 3-Oxododecanoyl-[acp] + NADPH + H+ (R04964, EC 1.1.1.100). Catalysed by 3-oxoacyl-[acyl-carrier protein] reductase: EW15_0548.
19. (3R)-3-Hydroxydodecanoyl-[acyl-carrier protein] <=> trans-Dodec-2-enoyl-[acp]. (3R)-3-Hydroxydodecanoyl-[acyl-carrier protein] <=> trans-Dodec-2-enoyl-[acp] + H2O (R04965, EC 4.2.1.59). Catalysed by 3-hydroxyacyl-[acyl-carrier-protein] dehydratase: EW15_1820.
20. trans-Dodec-2-enoyl-[acp] <=> Dodecanoyl-[acyl-carrier protein]. Dodecanoyl-[acyl-carrier protein] + NAD+ <=> trans-Dodec-2-enoyl-[acp] + NADH + H+ (R04724, EC 1.3.1.9). Catalysed by enoyl-[acyl-carrier protein] reductase I: EW15_0375. Alternatively: Dodecanoyl-[acyl-carrier protein] + NADP+ <=> trans-Dodec-2-enoyl-[acp] + NADPH + H+ (R04725, EC 1.3.1.10). Catalysed by enoyl-[acyl-carrier protein] reductase I: EW15_0375.
21. Dodecanoyl-[acyl-carrier protein] + Malonyl-[acyl-carrier protein] <=> 3-Oxotetradecanoyl-[acp]. Dodecanoyl-[acyl-carrier protein] + Malonyl-[acyl-carrier protein] <=> 3-Oxotetradecanoyl-[acp] + CO2 + Acyl-carrier protein (R04726, EC 2.3.1.179). Catalysed by 3-oxoacyl-[acyl-carrier-protein] synthase II: EW15_2132.
22. 3-Oxotetradecanoyl-[acp] <=> (3R)-3-Hydroxytetradecanoyl-[acyl-carrier protein]. (3R)-3-Hydroxytetradecanoyl-[acyl-carrier protein] + NADP+ <=> 3-Oxotetradecanoyl-[acp] + NADPH + H+ (R04566, EC 1.1.1.100). Catalysed by 3-oxoacyl-[acyl-carrier protein] reductase: EW15_0548.
23. (3R)-3-Hydroxytetradecanoyl-[acyl-carrier protein] <=> trans-Tetradec-2-enoyl-[acp]. (3R)-3-Hydroxytetradecanoyl-[acyl-carrier protein] <=> trans-Tetradec-2-enoyl-[acp] + H2O (R04568, EC 4.2.1.59). Catalysed by 3-hydroxyacyl-[acyl-carrier-protein] dehydratase: EW15_1820.
24. trans-Tetradec-2-enoyl-[acp] <=> Tetradecanoyl-[acp]. Tetradecanoyl-[acp] + NAD+ <=> trans-Tetradec-2-enoyl-[acp] + NADH + H+ (R04966, EC 1.3.1.9). Catalysed by enoyl-[acyl-carrier protein] reductase I: EW15_0375. Alternatively: Tetradecanoyl-[acp] + NADP+ <=> trans-Tetradec-2-enoyl-[acp] + NADPH + H+ (R04967, EC 1.3.1.10). Catalysed by enoyl-[acyl-carrier protein] reductase I: EW15_0375.
25. Tetradecanoyl-[acp] + Malonyl-[acyl-carrier protein] <=> 3-Oxohexadecanoyl-[acp]. Tetradecanoyl-[acp] + Malonyl-[acyl-carrier protein] <=> 3-Oxohexadecanoyl-[acp] + CO2 + Acyl-carrier protein (R04968, EC 2.3.1.179). Catalysed by 3-oxoacyl-[acyl-carrier-protein] synthase II: EW15_2132.
26. 3-Oxohexadecanoyl-[acp] <=> (3R)-3-Hydroxypalmitoyl-[acyl-carrier protein]. (3R)-3-Hydroxypalmitoyl-[acyl-carrier protein] + NADP+ <=> 3-Oxohexadecanoyl-[acp] + NADPH + H+ (R04543, EC 1.1.1.100). Catalysed by 3-oxoacyl-[acyl-carrier protein] reductase: EW15_0548.
27. (3R)-3-Hydroxypalmitoyl-[acyl-carrier protein] <=> trans-Hexadec-2-enoyl-[acp]. (3R)-3-Hydroxypalmitoyl-[acyl-carrier protein] <=> trans-Hexadec-2-enoyl-[acp] + H2O (R04544, EC 4.2.1.59). Catalysed by 3-hydroxyacyl-[acyl-carrier-protein] dehydratase: EW15_1820.
28. trans-Hexadec-2-enoyl-[acp] <=> Hexadecanoyl-[acp]. Hexadecanoyl-[acp] + NAD+ <=> trans-Hexadec-2-enoyl-[acp] + NADH + H+ (R04969, EC 1.3.1.9). Catalysed by enoyl-[acyl-carrier protein] reductase I: EW15_0375. Alternatively: Hexadecanoyl-[acp] + NADP+ <=> trans-Hexadec-2-enoyl-[acp] + NADPH + H+ (R04970, EC 1.3.1.10). Catalysed by enoyl-[acyl-carrier protein] reductase I: EW15_0375.

[Reaction sequence 2]
1. CO2 + D-Ribulose 1,5-bisphosphate <=> 3-Phospho-D-glycerate. D-Ribulose 1,5-bisphosphate + CO2 + H2O <=> 2 3-Phospho-D-glycerate (R00024, EC 4.1.1.39). Catalysed by ribulose-bisphosphate carboxylase large chain: EW15_0646; ribulose-bisphosphate carboxylase small chain: EW15_0647.
2. 3-Phospho-D-glycerate <=> 3-Phospho-D-glyceroyl phosphate. ATP + 3-Phospho-D-glycerate <=> ADP + 3-Phospho-D-glyceroyl phosphate (R01512, EC 2.7.2.3). Catalysed by phosphoglycerate kinase: EW15_0284.
3. 3-Phospho-D-glyceroyl phosphate <=> D-Glyceraldehyde 3-phosphate. D-Glyceraldehyde 3-phosphate + Orthophosphate + NAD+ <=> 3-Phospho-D-glyceroyl phosphate + NADH + H+ (R01061, EC 1.2.1.59). Catalysed by glyceraldehyde-3-phosphate dehydrogenase (NAD(P)+) (phosphorylating): EW15_0024. Alternatively: D-Glyceraldehyde 3-phosphate + Orthophosphate + NADP+ <=> 3-Phospho-D-glyceroyl phosphate + NADPH + H+ (R01063, EC 1.2.1.59). Catalysed by glyceraldehyde-3-phosphate dehydrogenase (NAD(P)+) (phosphorylating): EW15_0024.
4. D-Glyceraldehyde 3-phosphate <=> Glycerone phosphate (R01015, EC 5.3.1.1). Catalysed by triosephosphate isomerase (TIM): EW15_1080.
5. D-Glyceraldehyde 3-phosphate + Glycerone phosphate <=> D-Fructose 1,6-bisphosphate. D-Fructose 1,6-bisphosphate <=> Glycerone phosphate + D-Glyceraldehyde 3-phosphate (R01068, EC 4.1.2.13). Catalysed by fructose-bisphosphate aldolase, class I: EW15_0871.
6. D-Fructose 1,6-bisphosphate <=> D-Fructose 6-phosphate. D-Fructose 1,6-bisphosphate + H2O <=> D-Fructose 6-phosphate + Orthophosphate (R00762, EC 3.1.3.11). Catalysed by fructose-1,6-bisphosphatase II / sedoheptulose-1,7-bisphosphatase: EW15_0854.
7. D-Fructose 6-phosphate + D-Glyceraldehyde 3-phosphate <=> D-Erythrose 4-phosphate + D-Xylulose 5-phosphate (R01067, EC 2.2.1.1). Catalysed by transketolase: EW15_2133.
8. D-Erythrose 4-phosphate + Glycerone phosphate <=> Sedoheptulose 1,7-bisphosphate. Sedoheptulose 1,7-bisphosphate <=> Glycerone phosphate + D-Erythrose 4-phosphate (R01829, EC 4.1.2.13). Catalysed by fructose-bisphosphate aldolase, class I: EW15_0871.
9. From the product of step 7: D-Erythrose 4-phosphate + D-Fructose 6-phosphate <=> Sedoheptulose 7-phosphate + D-Glyceraldehyde 3-phosphate. Sedoheptulose 7-phosphate + D-Glyceraldehyde 3-phosphate <=> D-Erythrose 4-phosphate + D-Fructose 6-phosphate (R08575, EC 2.2.1.2). Catalysed by transaldolase: EW15_0617.
10. From the product of step 8: Sedoheptulose 1,7-bisphosphate <=> Sedoheptulose 7-phosphate. Sedoheptulose 1,7-bisphosphate + H2O <=> Sedoheptulose 7-phosphate + Orthophosphate (R01845, EC 3.1.3.11, 3.1.3.37). Catalysed by fructose-1,6-bisphosphatase II / sedoheptulose-1,7-bisphosphatase: EW15_0854.
11. Sedoheptulose 7-phosphate + D-Glyceraldehyde 3-phosphate <=> D-Ribose 5-phosphate + D-Xylulose 5-phosphate (R01641, EC 2.2.1.1). Catalysed by transketolase: EW15_2133.
12. D-Ribose 5-phosphate <=> D-Ribulose 5-phosphate (R01056, EC 5.3.1.6). Catalysed by ribose 5-phosphate isomerase A: EW15_1943.
13. From the product of step 11: D-Xylulose 5-phosphate <=> D-Ribulose 5-phosphate. D-Ribulose 5-phosphate <=> D-Xylulose 5-phosphate (R01529, EC 5.1.3.1). Catalysed by ribulose-phosphate 3-epimerase: EW15_0853.
14. D-Ribulose 5-phosphate <=> D-Ribulose 1,5-bisphosphate. ATP + D-Ribulose 5-phosphate <=> ADP + D-Ribulose 1,5-bisphosphate (R01523, EC 2.7.1.19). Catalysed by phosphoribulokinase: EW15_0876.

[Reaction sequence 3]
1. 5-Phospho-alpha-D-ribose 1-diphosphate + L-Glutamine <=> 5-Phosphoribosylamine. 5-Phosphoribosylamine + Diphosphate + L-Glutamate <=> L-Glutamine + 5-Phospho-alpha-D-ribose 1-diphosphate + H2O (R01072, EC 2.4.2.14). Catalysed by amidophosphoribosyltransferase: EW15_0005.
2. 5-Phosphoribosylamine <=> 5'-Phosphoribosylglycinamide. ATP + 5-Phosphoribosylamine + Glycine <=> ADP + Orthophosphate + 5'-Phosphoribosylglycinamide (R04144, EC 6.3.4.13). Catalysed by phosphoribosylamine---glycine ligase: EW15_1824.
3. 5'-Phosphoribosylglycinamide <=> 5'-Phosphoribosyl-N-formylglycinamide. 10-Formyltetrahydrofolate + 5'-Phosphoribosylglycinamide <=> Tetrahydrofolate + 5'-Phosphoribosyl-N-formylglycinamide (R04325, EC 2.1.2.2). Catalysed by phosphoribosylglycinamide formyltransferase 1: EW15_1008. Alternatively: Formate + ATP + 5'-Phosphoribosylglycinamide <=> ADP + Orthophosphate + 5'-Phosphoribosyl-N-formylglycinamide (R06974, EC 6.3.1.21). Catalysed by phosphoribosylglycinamide formyltransferase 2: EW15_1233.
4. 5'-Phosphoribosyl-N-formylglycinamide <=> 2-(Formamido)-N1-(5'-phosphoribosyl)acetamidine. ATP + 5'-Phosphoribosyl-N-formylglycinamide + L-Glutamine + H2O <=> ADP + Orthophosphate + 2-(Formamido)-N1-(5'-phosphoribosyl)acetamidine + L-Glutamate (R04463, EC 6.3.5.3). Catalysed by phosphoribosylformylglycinamidine synthase subunit PurS: EW15_0868; phosphoribosylformylglycinamidine synthase subunit PurQ / glutaminase: EW15_0869; phosphoribosylformylglycinamidine synthase subunit PurL: EW15_0004.
5. 2-(Formamido)-N1-(5'-phosphoribosyl)acetamidine <=> Aminoimidazole ribotide. ATP + 2-(Formamido)-N1-(5'-phosphoribosyl)acetamidine <=> ADP + Orthophosphate + Aminoimidazole ribotide (R04208, EC 6.3.3.1). Catalysed by phosphoribosylformylglycinamidine cyclo-ligase: EW15_2110.
6. Aminoimidazole ribotide <=> 5-Carboxyamino-1-(5-phospho-D-ribosyl)imidazole. ATP + Aminoimidazole ribotide + HCO3- <=> ADP + Orthophosphate + 5-Carboxyamino-1-(5-phospho-D-ribosyl)imidazole (R07404, EC 6.3.4.18). Catalysed by 5-(carboxyamino)imidazole ribonucleotide synthase: EW15_0786.
7. 5-Carboxyamino-1-(5-phospho-D-ribosyl)imidazole <=> 1-(5-Phospho-D-ribosyl)-5-amino-4-imidazolecarboxylate (R07405, EC 5.4.99.18). Catalysed by 5-(carboxyamino)imidazole ribonucleotide mutase: EW15_0255.
8. 1-(5-Phospho-D-ribosyl)-5-amino-4-imidazolecarboxylate <=> 1-(5'-Phosphoribosyl)-5-amino-4-(N-succinocarboxamide)-imidazole. ATP + 1-(5-Phospho-D-ribosyl)-5-amino-4-imidazolecarboxylate + L-Aspartate <=> ADP + Orthophosphate + 1-(5'-Phosphoribosyl)-5-amino-4-(N-succinocarboxamide)-imidazole (R04591, EC 6.3.2.6). Catalysed by phosphoribosylaminoimidazole-succinocarboxamide synthase: EW15_1823.
9. 1-(5'-Phosphoribosyl)-5-amino-4-(N-succinocarboxamide)-imidazole <=> 1-(5'-Phosphoribosyl)-5-amino-4-imidazolecarboxamide. 1-(5'-Phosphoribosyl)-5-amino-4-(N-succinocarboxamide)-imidazole <=> Fumarate + 1-(5'-Phosphoribosyl)-5-amino-4-imidazolecarboxamide (R04559, EC 4.3.2.2). Catalysed by adenylosuccinate lyase: EW15_1918.
10. 1-(5'-Phosphoribosyl)-5-amino-4-imidazolecarboxamide <=> 1-(5'-Phosphoribosyl)-5-formamido-4-imidazolecarboxamide. 10-Formyltetrahydrofolate + 1-(5'-Phosphoribosyl)-5-amino-4-imidazolecarboxamide <=> Tetrahydrofolate + 1-(5'-Phosphoribosyl)-5-formamido-4-imidazolecarboxamide (R04560, EC 2.1.2.3). Catalysed by phosphoribosylaminoimidazolecarboxamide formyltransferase / IMP cyclohydrolase: EW15_0359.
11. 1-(5'-Phosphoribosyl)-5-formamido-4-imidazolecarboxamide <=> IMP. IMP + H2O <=> 1-(5'-Phosphoribosyl)-5-formamido-4-imidazolecarboxamide (R01127, EC 3.5.4.10). Catalysed by phosphoribosylaminoimidazolecarboxamide formyltransferase / IMP cyclohydrolase: EW15_0359.

[Reaction sequence 4]
1. beta-D-Glucose 6-phosphate <=> D-Glucono-1,5-lactone 6-phosphate. beta-D-Glucose 6-phosphate + NADP+ <=> D-Glucono-1,5-lactone 6-phosphate + NADPH + H+ (R02736, EC 1.1.1.363, 1.1.1.49). Catalysed by glucose-6-phosphate 1-dehydrogenase: EW15_1570. Alternatively: beta-D-Glucose 6-phosphate + NAD+ <=> D-Glucono-1,5-lactone 6-phosphate + NADH + H+ (R10907, EC 1.1.1.363). Catalysed by glucose-6-phosphate 1-dehydrogenase: EW15_1570.
2. D-Glucono-1,5-lactone 6-phosphate <=> 6-Phospho-D-gluconate. D-Glucono-1,5-lactone 6-phosphate + H2O <=> 6-Phospho-D-gluconate (R02035, EC 3.1.1.31). Catalysed by 6-phosphogluconolactonase: EW15_0859.
3. 6-Phospho-D-gluconate <=> D-Ribulose 5-phosphate. 6-Phospho-D-gluconate + NADP+ <=> D-Ribulose 5-phosphate + CO2 + NADPH + H+ (R01528, EC 1.1.1.44). Catalysed by 6-phosphogluconate dehydrogenase: EW15_0858. Alternatively: 6-Phospho-D-gluconate + NAD+ <=> D-Ribulose 5-phosphate + CO2 + NADH + H+ (R10221, EC 1.1.1.343). Catalysed by 6-phosphogluconate dehydrogenase: EW15_0858.
4. D-Ribulose 5-phosphate <=> D-Xylulose 5-phosphate. Reaction R01529 (EW15_0853), as in step 13 of reaction sequence 2.
5. From the product of step 3: D-Ribulose 5-phosphate <=> D-Ribose 5-phosphate. Reaction R01056 (EW15_1943), as in step 12 of reaction sequence 2.
6. D-Ribose 5-phosphate + D-Xylulose 5-phosphate <=> Sedoheptulose 7-phosphate + D-Glyceraldehyde 3-phosphate. Reaction R01641 (EW15_2133), as in step 11 of reaction sequence 2.
7. Sedoheptulose 7-phosphate + D-Glyceraldehyde 3-phosphate <=> D-Erythrose 4-phosphate + D-Fructose 6-phosphate. Reaction R08575 (EW15_0617), as in step 9 of reaction sequence 2.
8. D-Erythrose 4-phosphate + D-Xylulose 5-phosphate <=> D-Fructose 6-phosphate + D-Glyceraldehyde 3-phosphate. Reaction R01067 (EW15_2133), as in step 7 of reaction sequence 2.
9. D-Fructose 6-phosphate <=> alpha-D-Glucose 6-phosphate. alpha-D-Glucose 6-phosphate <=> D-Fructose 6-phosphate (R13199, EC 5.3.1.9). Catalysed by glucose-6-phosphate isomerase: EW15_1009.
10. alpha-D-Glucose 6-phosphate <=> beta-D-Glucose 6-phosphate (R02739, EC 5.1.3.15, 5.3.1.9). Catalysed by glucose-6-phosphate 1-epimerase: EW15_2119; glucose-6-phosphate isomerase: EW15_1009.

[Reaction sequence 5]
1. Pyruvate <=> (S)-2-Acetolactate. (S)-2-Acetolactate + CO2 <=> 2 Pyruvate (R00226, EC 2.2.1.6). Catalysed by acetolactate synthase I/II/III large subunit: EW15_0624; acetolactate synthase I/III small subunit: EW15_1663.
2. (S)-2-Acetolactate <=> 3-Hydroxy-3-methyl-2-oxobutanoic acid (R05071, EC 1.1.1.86). Catalysed by ketol-acid reductoisomerase: EW15_1793.
3. 3-Hydroxy-3-methyl-2-oxobutanoic acid => (R)-2,3-Dihydroxy-3-methylbutanoate. (R)-2,3-Dihydroxy-3-methylbutanoate + NADP+ <=> 3-Hydroxy-3-methyl-2-oxobutanoic acid + NADPH + H+ (R04440, EC 1.1.1.86). Catalysed by ketol-acid reductoisomerase: EW15_1793.
- Alternative to steps 2-3: (S)-2-Acetolactate => (R)-2,3-Dihydroxy-3-methylbutanoate. (R)-2,3-Dihydroxy-3-methylbutanoate + NADP+ <=> (S)-2-Acetolactate + NADPH + H+ (R04439, EC 1.1.1.86). Catalysed by ketol-acid reductoisomerase: EW15_1793.
4. (R)-2,3-Dihydroxy-3-methylbutanoate <=> 3-Methyl-2-oxobutanoic acid. (R)-2,3-Dihydroxy-3-methylbutanoate <=> 3-Methyl-2-oxobutanoic acid + H2O (R04441, EC 4.2.1.9). Catalysed by dihydroxy-acid dehydratase: EW15_0862.
5. 3-Methyl-2-oxobutanoic acid <=> L-Valine. L-Valine + 2-Oxoglutarate <=> 3-Methyl-2-oxobutanoic acid + L-Glutamate (R01214, EC 2.6.1.42). Catalysed by branched-chain amino acid aminotransferase: EW15_1021, EW15_2252.
6. New starting compound: 2-Oxobutanoate <=> (S)-2-Aceto-2-hydroxybutanoate. Pyruvate + 2-Oxobutanoate <=> (S)-2-Aceto-2-hydroxybutanoate + CO2 (R08648, EC 2.2.1.6). Catalysed by acetolactate synthase I/II/III large subunit: EW15_0624; acetolactate synthase I/III small subunit: EW15_1663.
7. (S)-2-Aceto-2-hydroxybutanoate <=> (R)-3-Hydroxy-3-methyl-2-oxopentanoate (R05069, EC 1.1.1.86). Catalysed by ketol-acid reductoisomerase: EW15_1793.
8. (R)-3-Hydroxy-3-methyl-2-oxopentanoate => (R)-2,3-Dihydroxy-3-methylpentanoate. (R)-2,3-Dihydroxy-3-methylpentanoate + NADP+ <=> (R)-3-Hydroxy-3-methyl-2-oxopentanoate + NADPH + H+ (R05068, EC 1.1.1.86). Catalysed by ketol-acid reductoisomerase: EW15_1793.
9. (R)-2,3-Dihydroxy-3-methylpentanoate <=> (S)-3-Methyl-2-oxopentanoic acid. (R)-2,3-Dihydroxy-3-methylpentanoate <=> (S)-3-Methyl-2-oxopentanoic acid + H2O (R05070, EC 4.2.1.9). Catalysed by dihydroxy-acid dehydratase: EW15_0862.
10. (S)-3-Methyl-2-oxopentanoic acid <=> L-Isoleucine. L-Isoleucine + 2-Oxoglutarate <=> (S)-3-Methyl-2-oxopentanoic acid + L-Glutamate (R02199, EC 2.6.1.42). Catalysed by branched-chain amino acid aminotransferase: EW15_1021, EW15_2252.

[Reaction sequence 6 (genes listed for only part of it)]
1. Geranylgeranyl diphosphate <=> Prephytoene diphosphate. 2 Geranylgeranyl diphosphate <=> Diphosphate + Prephytoene diphosphate (R02065, EC 2.5.1.32). Catalysed by 15-cis-phytoene synthase: EW15_0230.
2. Prephytoene diphosphate <=> 15-cis-Phytoene. Prephytoene diphosphate <=> Diphosphate + 15-cis-Phytoene (R04218, EC 2.5.1.32). Catalysed by 15-cis-phytoene synthase: EW15_0230.
3. 15-cis-Phytoene <=> 15,9'-dicis-Phytofluene. 15-cis-Phytoene + Plastoquinone <=> 15,9'-dicis-Phytofluene + Plastoquinol (R09653, EC 1.3.5.5). Catalysed by 15-cis-phytoene desaturase: EW15_0231.
4. 15,9'-dicis-Phytofluene <=> 9,15,9'-tricis-zeta-Carotene. 15,9'-dicis-Phytofluene + Plastoquinone <=> 9,15,9'-tricis-zeta-Carotene + Plastoquinol (R09654, EC 1.3.5.5). Catalysed by 15-cis-phytoene desaturase: EW15_0231.
5. 9,15,9'-tricis-zeta-Carotene <=> 9,9'-dicis-zeta-Carotene (R09655, EC 5.2.1.12). Catalysed by zeta-carotene isomerase: EW15_0235.
6. 9,9'-dicis-zeta-Carotene <=> 7,9,9'-tricis-Neurosporene. 9,9'-dicis-zeta-Carotene + Quinone <=> 7,9,9'-tricis-Neurosporene + Hydroquinone (R09656, EC 1.3.5.6). Catalysed by zeta-carotene desaturase: EW15_0204.
7. 7,9,9'-tricis-Neurosporene <=> 7,9,7',9'-tetracis-Lycopene. 7,9,9'-tricis-Neurosporene + Quinone <=> 7,9,7',9'-tetracis-Lycopene + Hydroquinone (R09658, EC 1.3.5.6). Catalysed by zeta-carotene desaturase: EW15_0204.
8. 7,9,7',9'-tetracis-Lycopene <=> Lycopene (R07512, EC 5.2.1.13). Catalysed by prolycopene isomerase: EW15_1528.
9. From the product of step 2: 15-cis-Phytoene <=> all-trans-Phytofluene. Reaction R09692. No gene is listed for this step.
10. all-trans-Phytofluene <=> all-trans-zeta-Carotene. all-trans-Phytofluene + Acceptor <=> all-trans-zeta-Carotene + Reduced acceptor (R04787, EC 1.3.5.5). Catalysed by 15-cis-phytoene desaturase: EW15_0231.
11. all-trans-zeta-Carotene <=> all-trans-Neurosporene. all-trans-zeta-Carotene + Reduced acceptor + Oxygen <=> all-trans-Neurosporene + 2 H2O + Acceptor (R04798, EC 1.3.5.6). Catalysed by zeta-carotene desaturase: EW15_0204.
12. all-trans-Neurosporene <=> Lycopene. all-trans-Neurosporene + Reduced acceptor + Oxygen <=> Lycopene + Acceptor + 2 H2O (R04800, EC 1.3.5.6). Catalysed by zeta-carotene desaturase: EW15_0204.

[Reaction sequence 7]
1. L-Glutamate <=> L-Glutamyl-tRNA(Glu). tRNA(Glu) + L-Glutamate + ATP <=> L-Glutamyl-tRNA(Glu) + Diphosphate + AMP (R05578, EC 6.1.1.17). Catalysed by glutamyl-tRNA synthetase: EW15_0569.
2. L-Glutamyl-tRNA(Glu) <=> (S)-4-Amino-5-oxopentanoate. L-Glutamyl-tRNA(Glu) + NADPH + H+ <=> (S)-4-Amino-5-oxopentanoate + tRNA(Glu) + NADP+ (R04109, EC 1.2.1.70). Catalysed by glutamyl-tRNA reductase: EW15_0855.
3. (S)-4-Amino-5-oxopentanoate <=> 5-Aminolevulinate. 5-Aminolevulinate <=> (S)-4-Amino-5-oxopentanoate (R02272, EC 5.4.3.8). Catalysed by glutamate-1-semialdehyde 2,1-aminomutase: EW15_0580.
4. 5-Aminolevulinate <=> Porphobilinogen. 2 5-Aminolevulinate <=> Porphobilinogen + 2 H2O (R00036, EC 4.2.1.24). Catalysed by porphobilinogen synthase: EW15_0306.
5. Porphobilinogen <=> Hydroxymethylbilane. 4 Porphobilinogen + H2O <=> Hydroxymethylbilane + 4 Ammonia (R00084, EC 2.5.1.61). Catalysed by hydroxymethylbilane synthase: EW15_0592.
6. Hydroxymethylbilane <=> Uroporphyrinogen III. Hydroxymethylbilane <=> Uroporphyrinogen III + H2O (R03165, EC 4.2.1.75). Catalysed by uroporphyrinogen-III synthase: EW15_0202.
7. Uroporphyrinogen III <=> Coproporphyrinogen III. Uroporphyrinogen III <=> Coproporphyrinogen III + 4 CO2 (R03197, EC 4.1.1.37). Catalysed by uroporphyrinogen decarboxylase: EW15_0680.
8. Coproporphyrinogen III <=> Protoporphyrinogen IX. Coproporphyrinogen III + Oxygen <=> Protoporphyrinogen IX + 2 CO2 + 2 H2O (R03220, EC 1.3.3.3). Catalysed by coproporphyrinogen III oxidase: EW15_2101.
9. Protoporphyrinogen IX <=> Protoporphyrin. Protoporphyrinogen IX + 3 Acceptor <=> Protoporphyrin + 3 Reduced acceptor (R12605, EC 1.3.99.-). Catalysed by protoporphyrinogen IX oxidase: EW15_1018.
10. Protoporphyrin <=> Heme. Protoporphyrin + Fe2+ <=> Heme + 2 H+ (R00310, EC 4.98.1.1). Catalysed by protoporphyrin/coproporphyrin ferrochelatase: EW15_0623.

[Reaction sequence 8]
1. Malonyl-[acyl-carrier protein] <=> Malonyl-[acp] methyl ester. S-Adenosyl-L-methionine + Malonyl-[acyl-carrier protein] <=> S-Adenosyl-L-homocysteine + Malonyl-[acp] methyl ester (R09543, EC 2.1.1.197). Catalysed by malonyl-CoA O-methyltransferase: EW15_1923.
2. Malonyl-[acp] methyl ester <=> 3-Ketoglutaryl-[acp] methyl ester. Malonyl-[acp] methyl ester + Malonyl-[acyl-carrier protein] <=> 3-Ketoglutaryl-[acp] methyl ester + CO2 + Acyl-carrier protein (R10115, EC 2.3.1.179). Catalysed by 3-oxoacyl-[acyl-carrier-protein] synthase II: EW15_2132.
3. 3-Ketoglutaryl-[acp] methyl ester <=> 3-Hydroxyglutaryl-[acp] methyl ester. 3-Ketoglutaryl-[acp] methyl ester + NADPH + H+ <=> 3-Hydroxyglutaryl-[acp] methyl ester + NADP+ (R10116, EC 1.1.1.100). Catalysed by 3-oxoacyl-[acyl-carrier protein] reductase: EW15_0548.
4. 3-Hydroxyglutaryl-[acp] methyl ester <=> Enoylglutaryl-[acp] methyl ester. 3-Hydroxyglutaryl-[acp] methyl ester <=> Enoylglutaryl-[acp] methyl ester + H2O (R10117, EC 4.2.1.59). Catalysed by 3-hydroxyacyl-[acyl-carrier-protein] dehydratase: EW15_1820.
5. Enoylglutaryl-[acp] methyl ester <=> Glutaryl-[acp] methyl ester. Enoylglutaryl-[acp] methyl ester + NADPH + H+ <=> Glutaryl-[acp] methyl ester + NADP+ (R10118, EC 1.3.1.10). Catalysed by enoyl-[acyl-carrier protein] reductase I: EW15_0375.
6. Glutaryl-[acp] methyl ester <=> 3-Ketopimeloyl-[acp] methyl ester. Glutaryl-[acp] methyl ester + Malonyl-[acyl-carrier protein] <=> 3-Ketopimeloyl-[acp] methyl ester + CO2 + Acyl-carrier protein (R10119, EC 2.3.1.179). Catalysed by 3-oxoacyl-[acyl-carrier-protein] synthase II: EW15_2132.
7. 3-Ketopimeloyl-[acp] methyl ester <=> 3-Hydroxypimeloyl-[acp] methyl ester. 3-Ketopimeloyl-[acp] methyl ester + NADPH + H+ <=> 3-Hydroxypimeloyl-[acp] methyl ester + NADP+ (R10120, EC 1.1.1.100). Catalysed by 3-oxoacyl-[acyl-carrier protein] reductase: EW15_0548.
8. 3-Hydroxypimeloyl-[acp] methyl ester <=> Enoylpimeloyl-[acp] methyl ester. 3-Hydroxypimeloyl-[acp] methyl ester <=> Enoylpimeloyl-[acp] methyl ester + H2O (R10121, EC 4.2.1.59). Catalysed by 3-hydroxyacyl-[acyl-carrier-protein] dehydratase: EW15_1820.
9. Enoylpimeloyl-[acp] methyl ester <=> Pimeloyl-[acyl-carrier protein] methyl ester. Enoylpimeloyl-[acp] methyl ester + NADPH + H+ <=> Pimeloyl-[acyl-carrier protein] methyl ester + NADP+ (R10122, EC 1.3.1.10). Catalysed by enoyl-[acyl-carrier protein] reductase I: EW15_0375.
10. Pimeloyl-[acyl-carrier protein] methyl ester <=> Pimeloyl-[acyl-carrier protein]. Pimeloyl-[acyl-carrier protein] methyl ester + H2O <=> Pimeloyl-[acyl-carrier protein] + Methanol (R09725, EC 3.1.1.85). Catalysed by pimeloyl-[acyl-carrier protein] methyl ester esterase: EW15_1922.

[Reaction sequence 9]
1. L-Aspartate <=> 4-Phospho-L-aspartate. ATP + L-Aspartate <=> ADP + 4-Phospho-L-aspartate (R00480, EC 2.7.2.4). Catalysed by aspartate kinase: EW15_2202.
2. 4-Phospho-L-aspartate <=> L-Aspartate 4-semialdehyde. L-Aspartate 4-semialdehyde + Orthophosphate + NADP+ <=> 4-Phospho-L-aspartate + NADPH + H+ (R02291, EC 1.2.1.11). Catalysed by aspartate-semialdehyde dehydrogenase: EW15_2208.
3. L-Aspartate 4-semialdehyde <=> (2S,4S)-4-Hydroxy-2,3,4,5-tetrahydrodipicolinate. L-Aspartate 4-semialdehyde + Pyruvate <=> (2S,4S)-4-Hydroxy-2,3,4,5-tetrahydrodipicolinate + H2O (R10147, EC 4.3.3.7). Catalysed by 4-hydroxy-tetrahydrodipicolinate synthase: EW15_2207.
4. (2S,4S)-4-Hydroxy-2,3,4,5-tetrahydrodipicolinate <=> 2,3,4,5-Tetrahydrodipicolinate. 2,3,4,5-Tetrahydrodipicolinate + NAD+ + H2O <=> (2S,4S)-4-Hydroxy-2,3,4,5-tetrahydrodipicolinate + NADH + H+ (R04198, EC 1.17.1.8). Catalysed by 4-hydroxy-tetrahydrodipicolinate reductase: EW15_1077. Alternatively: 2,3,4,5-Tetrahydrodipicolinate + NADP+ + H2O <=> (2S,4S)-4-Hydroxy-2,3,4,5-tetrahydrodipicolinate + NADPH + H+ (R04199, EC 1.17.1.8). Catalysed by 4-hydroxy-tetrahydrodipicolinate reductase: EW15_1077.
5. 2,3,4,5-Tetrahydrodipicolinate <=> LL-2,6-Diaminoheptanedioate. LL-2,6-Diaminoheptanedioate + 2-Oxoglutarate <=> 2,3,4,5-Tetrahydrodipicolinate + L-Glutamate + H2O (R07613, EC 2.6.1.83). Catalysed by LL-diaminopimelate aminotransferase: EW15_2004.
6. LL-2,6-Diaminoheptanedioate <=> meso-2,6-Diaminoheptanedioate (R02735, EC 5.1.1.7). Catalysed by diaminopimelate epimerase: EW15_1011.
7. meso-2,6-Diaminoheptanedioate <=> L-Lysine. meso-2,6-Diaminoheptanedioate <=> L-Lysine + CO2 (R00451, EC 4.1.1.20). Catalysed by diaminopimelate decarboxylase: EW15_1550.

[Reaction sequence 10]
1. GTP <=> Formamidopyrimidine nucleoside triphosphate. GTP + H2O <=> Formamidopyrimidine nucleoside triphosphate (R00428, EC 3.5.4.16). Catalysed by GTP cyclohydrolase IA: EW15_1950.
2. Formamidopyrimidine nucleoside triphosphate <=> 2,5-Diaminopyrimidine nucleoside triphosphate. Formamidopyrimidine nucleoside triphosphate + H2O <=> 2,5-Diaminopyrimidine nucleoside triphosphate + Formate (R05046, EC 3.5.4.16). Catalysed by GTP cyclohydrolase IA: EW15_1950.
3. 2,5-Diaminopyrimidine nucleoside triphosphate <=> 2,5-Diamino-6-(5'-triphosphoryl-3',4'-trihydroxy-2'-oxopentyl)-amino-4-oxopyrimidine (R05048, EC 3.5.4.16). Catalysed by GTP cyclohydrolase IA: EW15_1950.
4. 2,5-Diamino-6-(5'-triphosphoryl-3',4'-trihydroxy-2'-oxopentyl)-amino-4-oxopyrimidine <=> 7,8-Dihydroneopterin 3'-triphosphate. 7,8-Dihydroneopterin 3'-triphosphate + H2O <=> 2,5-Diamino-6-(5'-triphosphoryl-3',4'-trihydroxy-2'-oxopentyl)-amino-4-oxopyrimidine (R04639, EC 3.5.4.16). Catalysed by GTP cyclohydrolase IA: EW15_1950.
5. 7,8-Dihydroneopterin 3'-triphosphate <=> 6-Carboxy-5,6,7,8-tetrahydropterin. 7,8-Dihydroneopterin 3'-triphosphate + H2O <=> 6-Carboxy-5,6,7,8-tetrahydropterin + Acetaldehyde + Triphosphate (R09959, EC 4.1.2.50). Catalysed by 6-pyruvoyltetrahydropterin/6-carboxytetrahydropterin synthase: EW15_0194, EW15_0676.
6. 6-Carboxy-5,6,7,8-tetrahydropterin <=> 7-Carboxy-7-carbaguanine. 6-Carboxy-5,6,7,8-tetrahydropterin <=> 7-Carboxy-7-carbaguanine + Ammonia (R10002, EC 4.3.99.3). Catalysed by 7-carboxy-7-deazaguanine synthase: EW15_2249.
7. 7-Carboxy-7-carbaguanine <=> 7-Cyano-7-carbaguanine. 2 ATP + Ammonia + 7-Carboxy-7-carbaguanine <=> 2 AMP + 2 Diphosphate + 7-Cyano-7-carbaguanine (R09978, EC 6.3.4.20). Catalysed by 7-cyano-7-deazaguanine synthase: EW15_2250.
8. 7-Cyano-7-carbaguanine <=> 7-Aminomethyl-7-carbaguanine. 7-Aminomethyl-7-carbaguanine + 2 NADP+ <=> 7-Cyano-7-carbaguanine + 2 NADPH + 2 H+ (R07605, EC 1.7.1.13). Catalysed by 7-cyano-7-deazaguanine reductase: EW15_1913.

[Reaction sequence 11]
1. Oxaloacetate + Acetyl-CoA <=> Citrate. Citrate + CoA <=> Acetyl-CoA + H2O + Oxaloacetate (R00351, EC 2.3.3.5). Catalysed by 2-methylcitrate synthase: EW15_0249.
2. Citrate <=> Isocitrate. Citrate <=> cis-Aconitate + H2O (R01325, EC 4.2.1.3). Catalysed by aconitate hydratase 2 / 2-methylisocitrate dehydratase: EW15_2267. Then: Isocitrate <=> cis-Aconitate + H2O (R01900, EC 4.2.1.3). Catalysed by aconitate hydratase 2 / 2-methylisocitrate dehydratase: EW15_2267. Alternatively: Citrate <=> Isocitrate (R01324, EC 4.2.1.3). Catalysed by aconitate hydratase 2 / 2-methylisocitrate dehydratase: EW15_2267.

This pathway is Metabolic pathways - Prochlorococcus sp. MIT 0801.
KEGG pathway prm01100
Class: Pathway map
